Cardiolipin Biosynthesis CL(a-13:0/i-13:0/a-21:0/i-13:0) (SMP0045656, PW046562)

Organism: Homo sapiens
Category: Disease

Summary
Cardiolipin (CL) is an important component of the inner mitochondrial membrane where it constitutes about 20% of the total lipid composition. It is essential for the optimal function of numerous enzymes that are involved in mitochondrial energy metabolism. (Wikipedia) Cardiolipin biosynthesis occurs mainly in the mitochondria, but there also exists an alternative synthesis route for CDP-diacylglycerol that takes place in the endoplasmic reticulum. This second route may supplement this pathway. All membrane-localized enzymes are coloured dark green in the image. First, dihydroxyacetone phosphate (or glycerone phosphate) from glycolysis is used by the cytosolic enzyme glycerol-3-phosphate dehydrogenase [NAD(+)] to synthesize sn-glycerol 3-phosphate. Second, the mitochondrial outer membrane enzyme glycerol-3-phosphate acyltransferase esterifies an acyl-group to the sn-1 position of sn-glycerol 3-phosphate to form 1-acyl-sn-glycerol 3-phosphate (lysophosphatidic acid or LPA). Third, the enzyme 1-acyl-sn-glycerol-3-phosphate acyltransferase converts LPA into phosphatidic acid (PA or 1,2-diacyl-sn-glycerol 3-phosphate) by esterifying an acyl-group to the sn-2 position of the glycerol backbone. PA is then transferred to the inner mitochondrial membrane to continue cardiolipin synthesis. Fourth, magnesium-dependent phosphatidate cytidylyltransferase catalyzes the conversion of PA into CDP-diacylglycerol. Fifth, CDP-diacylglycerol--glycerol-3-phosphate 3-phosphatidyltransferase synthesizes phosphatidylglycerophosphate (PGP). Sixth, phosphatidylglycerophosphatase and protein-tyrosine phosphatase dephosphorylates PGP to form phosphatidylglycerol (PG). Last, cardiolipin synthase catalyzes the synthesis of cardiolipin by transferring a phosphatidyl group from a second CDP-diacylglycerol to PG. It requires a divalent metal cation cofactor. Newly synthesized cardiolipins undergo remodeling, a process carried out by the enzyme tafazzin. A mutated tafazzin gene disrupts this post-synthetic remodeling and causes Barth syndrome (BTHS), an X-linked human disease (PMID: 16973164). BTHS patients seem to lack acyl specificity and consequently, many potential cardiolipin species can exist (PMID: 16226238).

Steps
1. NADH + Dihydroxyacetone phosphate + Hydrogen Ion => NAD + Glycerol 3-phosphate; catalysed by Glycerol-3-phosphate dehydrogenase [NAD(+)], cytoplasmic (GPD1)
2. Anteisotridecanoyl-CoA + Glycerol 3-phosphate => Coenzyme A + LPA(a-13:0/0:0); catalysed by Glycerol-3-phosphate acyltransferase 1, mitochondrial (GPAM)
3. LPA(a-13:0/0:0) + Isotridecanoyl-CoA => Coenzyme A + PA(a-13:0/i-13:0); catalysed by 1-acyl-sn-glycerol-3-phosphate acyltransferase epsilon (AGPAT5)
4. Cytidine triphosphate + PA(a-13:0/i-13:0) => CDP-DG(a-13:0/i-13:0) + Pyrophosphate; catalysed by Phosphatidate cytidylyltransferase 2 (CDS2); EC 2.7.7.41
5. CDP-DG(a-13:0/i-13:0) + Glycerol 3-phosphate => Cytidine monophosphate + PGP(a-13:0/i-13:0); catalysed by CDP-diacylglycerol--glycerol-3-phosphate 3-phosphatidyltransferase, mitochondrial (PGS1); EC 2.7.8.5
6. PGP(a-13:0/i-13:0) + Water => PG(a-13:0/i-13:0) + Phosphate; catalysed by Phosphatidylglycerophosphatase and protein-tyrosine phosphatase 1 (PTPMT1)
7. CDP-DG(a-21:0/i-13:0) + PG(a-13:0/i-13:0) => Cytidine monophosphate + CL(a-13:0/i-13:0/a-21:0/i-13:0); catalysed by Cardiolipin synthase (CRLS1)

Linked pathways
Glycolysis via Dihydroxyacetone phosphate

Proteins
Phosphatidate cytidylyltransferase 2 (CDS2, O95674); Cardiolipin synthase (CRLS1, Q9UJA2); CDP-diacylglycerol--glycerol-3-phosphate 3-phosphatidyltransferase, mitochondrial (PGS1, Q32NB8); Glycerol-3-phosphate acyltransferase 1, mitochondrial (GPAM, Q9HCL2); Glycerol-3-phosphate dehydrogenase [NAD(+)], cytoplasmic (GPD1, P21695); Phosphatidylglycerophosphatase and protein-tyrosine phosphatase 1 (PTPMT1, Q8WUK0); 1-acyl-sn-glycerol-3-phosphate acyltransferase epsilon (AGPAT5, Q9NUQ2)

Metabolites
Anteisotridecanoyl-CoA; CDP-DG(a-13:0/i-13:0); CDP-DG(a-21:0/i-13:0); CL(a-13:0/i-13:0/a-21:0/i-13:0); Coenzyme A; Cytidine monophosphate; Cytidine triphosphate; Dihydroxyacetone phosphate; Glycerol 3-phosphate; Hydrogen Ion; Isotridecanoyl-CoA; LPA(a-13:0/0:0); NAD; NADH; PA(a-13:0/i-13:0); PG(a-13:0/i-13:0); PGP(a-13:0/i-13:0); Phosphate; Pyrophosphate; Water

References
PMID 16678169, PMID 21173190, PMID 22409430, PMID 18238778, PMID 16460752, PMID 24549054, PMID 7772607, PMID 14702039, PMID 17974005